Path2Models BMID000000142774: Caprolactam degradation
Organism: Flexibacter litoralis (strain ATCC 23117 / DSM 6794 / NBRC 15988 / NCIMB 1366 / Sio-4)
1 reaction and 1 gene.
The model assigns no subsystems; reactions are grouped by the KEGG pathway of their KEGG reaction, so a group may be only a fragment of its pathway. Arrows are two-way because the pipeline did not curate directions.

1. (S)-3-hydroxyacyl-CoA:NAD+ oxidoreductase, EC 1.1.1.157, 1.1.1.35
   H(+) + NADH(2-) + 3-oxoadipyl-CoA(5-) ⇌ 3-hydroxyadipyl-CoA + NAD(+)  (intracellular)
   Genes: Fleli_1400